# Cardiolipin Biosynthesis CL(12:0/15:1(9Z)/16:1(11Z)/25:1(11Z)) (SMP0006294, PW007092)

Organism: Saccharomyces cerevisiae
Category: Metabolite Pathway / Metabolic

## Reactions and transport
1. Hydrogen Ion + Glycerone phosphate + NADPH => NADP + Glycerol 3-phosphate
2. (2E)-Hexadecenoyl-CoA + Glycerol 3-phosphate => Coenzyme A + 1-palmitoylglycerol 3-phosphate; catalysed by Glycerol-3-phosphate O-acyltransferase (GPT2, SCT1)
3. Palmityl-CoA + 1-palmitoylglycerol 3-phosphate => Coenzyme A + PA(12:0/15:1(9Z)); catalysed by oleoyl-CoA: lysophosphatidate acyltransferase (LOA1, ALE1, TGL4, SLC1, TGL5)
4. Transport: PA(12:0/15:1(9Z)) [Mitochondrial Outer Membrane] => PA(12:0/15:1(9Z)) [Inner Membrane]; transporter: Ups1/Mdm35p heterodimer (UPS1, MDM35)
5. Transport: PA(12:0/15:1(9Z)) [Endoplasmic Reticulum] => PA(12:0/15:1(9Z)) [Mitochondrial Outer Membrane]; transporter: ERMES COMPLEX (MMM1, MDM12, MDM10, MDM34)
6. Cytidine triphosphate + Hydrogen Ion + PA(12:0/15:1(9Z)) => CDP-DG(12:0/15:1(9Z)) + Pyrophosphate; catalysed by Phosphatidate cytidylyltransferase (CDS1, TAM41); EC 2.7.7.41
7. CDP-DG(12:0/15:1(9Z)) + Glycerol 3-phosphate => Cytidine monophosphate + PGP(16:0/16:0) + Hydrogen Ion; catalysed by CDP-diacylglycerol--glycerol-3-phosphate 3-phosphatidyltransferase (PGS1); EC 2.7.8.5
8. Water + PGP(16:0/16:0) => PG(16:0/16:0) + Phosphate; catalysed by Phosphatidylglycerophosphatase GEP4, mitochondrial (GEP4); EC 3.1.3.27
9. PG(16:0/16:0) + CDP-DG(16:1(11Z)/25:1(11Z)) => Cytidine monophosphate + Hydrogen Ion + CL(12:0/15:1(9Z)/16:1(11Z)/25:1(11Z)); catalysed by Cardiolipin synthase (CMP-forming) (CRD1); EC 2.7.8.41
10. CL(12:0/15:1(9Z)/16:1(11Z)/25:1(11Z)) => CL(12:0/15:1(9Z)/16:1(11Z)/25:1(11Z)) (the change is not specified)
11. CL(12:0/15:1(9Z)/16:1(11Z)/25:1(11Z)) => 1-MLCL(0:0/16:0/16:0/16:0); catalysed by lipase Cldp1 (CENPK1137D_3078)
12. 1-MLCL(0:0/16:0/16:0/16:0) => 2-MLCL(16:0/16:0/16:0/0:0)
13. 2-MLCL(16:0/16:0/16:0/0:0) => 2-MLCL(16:0/16:0/16:0/0:0) (the change is not specified)
14. 2-MLCL(16:0/16:0/16:0/0:0) => CL(12:0/15:1(9Z)/16:1(11Z)/25:1(11Z)); catalysed by transacylase Taz1p (CENPK1137D_1833)

## Proteins
Glycerol-3-phosphate O-acyltransferase 2 (GPT2, P36148); Glycerol-3-phosphate O-acyltransferase 1 (SCT1, P32784); acyl-CoA:lyso-phospholipid acyltransferase (ALE1, Q08548); Probable 1-acyl-sn-glycerol-3-phosphate acyltransferase (SLC1, P33333); Lipase 4 (TGL4, P36165); Lysophosphatidic acid:oleoyl-CoA acyltransferase 1 (LOA1, Q06508); Lipase 5 (TGL5, Q12043); CDP-diacylglycerol--glycerol-3-phosphate 3-phosphatidyltransferase (PGS1, P25578); Phosphatidate cytidylyltransferase, mitochondrial (TAM41, P53230); Phosphatidylglycerophosphatase GEP4, mitochondrial (GEP4, P38812); Protein UPS1, mitochondrial (UPS1, Q05776); Mitochondrial distribution and morphology protein 34 (MDM34, P53083); Phosphatidate cytidylyltransferase (CDS1, P38221); Mitochondrial distribution and morphology protein 35 (MDM35, O60200); Maintenance of mitochondrial morphology protein 1 (MMM1, P41800); Mitochondrial distribution and morphology protein 10 (MDM10, P18409); Mitochondrial distribution and morphology protein 12 (MDM12, Q92328); Cardiolipin synthase (CMP-forming) (CRD1, Q07560); lipase Cldp1 (CENPK1137D_3078, N1P9W4); transacylase Taz1p (CENPK1137D_1833, N1NWI7)

## Metabolites
(2E)-Hexadecenoyl-CoA; 1-MLCL(0:0/16:0/16:0/16:0); 1-palmitoylglycerol 3-phosphate; 2-MLCL(16:0/16:0/16:0/0:0); CDP-DG(12:0/15:1(9Z)); CDP-DG(16:1(11Z)/25:1(11Z)); CL(12:0/15:1(9Z)/16:1(11Z)/25:1(11Z)); Coenzyme A; Cytidine monophosphate; Cytidine triphosphate; Glycerol 3-phosphate; Glycerone phosphate; Hydrogen Ion; NADP; NADPH; PA(12:0/15:1(9Z)); PG(16:0/16:0); PGP(16:0/16:0); Palmityl-CoA; Phosphate; Pyrophosphate; Water

## Description
The biosynthesis of cardiolipin (CL) begins in the endoplasmic reticulum. Glycerone phosphate interacts with an NADPH resulting in the release of NADP and glycerol 3-phosphate. Glycerol 3-phosphate reacts with glycerol-3-phosphate O-acyltransferase resulting in the release of 1-acyl-sn-glycerol 3-phosphate (lysophosphatidic acid or LysoPA). The resulting compound reacts with an acyl-CoA via lysophosphatidate acyltransferase, resulting in the release of a phosphatidic acid (PA or 1,2-diacyl-sn-glycerol 3-phosphate). Phosphatidic acid is transported to the mitochondrial outer membrane. Once in, it gets transported into the mitochondrial inner membrane. The phosphatidic acid reacts with cytidine triphosphate through a phosphatidate cytidyltransferase resulting in the release of a CDP-diacylglycerol (CDP-DG). The resulting compound reacts with a glycerol 3-phosphate through a CDP-diacylglycerol-glycerol-3-phosphate 3-phosphatidyltransferase resulting in the release of cytidine monophosphate and phosphatidylglycerophosphate (PGP). PGP reacts with phosphatidylglycerophosphatase GEP4 resulting in the release of phosphatidylglycerol (PG). PG reacts with a CDP-DG through a cardiolipin synthase resulting in the release of CL and cytidine monophosphate. Cardiolipin remodelling begins with the removal of an acyl chain to form 1-monolysocardiolipin (1-MLCL) via the lipase Cld1p. This is followed by the enzyme Taz1p transferring an acyl chain from a phospholipid (e.g. phosphatidylcholine) to reform cardiolipin.

## References
PMID 8196651, PMID 7961476, PMID 15210723, PMID 7476212, PMID 8789261, PMID 9169874, PMID 11544256, PMID 8196765, PMID 24374639, PMID 7608137, PMID 1332308, PMID 8972579, PMID 8203164